Biotin biosynthesis in Aromatoleum aromaticum EbN1
Subsystem of Azoarcus_sp._EbN1_SEED_model (yw595/SEED), a genome-scale metabolic model of Aromatoleum aromaticum EbN1. It holds 4 reactions and 4 genes.

- L-Alanine + H+ + Pimeloyl-CoA -> CoA + CO2 + 8-Amino-7-oxononanoate in the cytosol. 6-Carboxyhexanoyl-CoA:L-alanine C-carboxyhexanoyltransferase (EC 2.3.1.47), encoded by peg.3438.
- S-Adenosyl-L-methionine + 8-Amino-7-oxononanoate <-> 7-8-Diaminononanoate + S-Adenosyl-4-methylthio-2-oxobutanoate in the cytosol. S-Adenosyl-L-methionine:8-amino-7-oxononanoate aminotransferase (EC 2.6.1.62), encoded by peg.3439.
- ATP + CO2 + 7-8-Diaminononanoate -> ADP + Phosphate + 3 H+ + Dethiobiotin in the cytosol. 7,8-Diaminononanoate:carbon-dioxide cyclo-ligase (EC 6.3.3.3), encoded by peg.3472.
- PPi + Biotinyl-5-AMP -> ATP + H+ + BIOT in the cytosol. Biotin:CoA ligase (AMP-forming) (EC 6.2.1.11), encoded by peg.1553.

Genes: peg.3472, peg.3439, peg.3438, peg.1553